Theobroma_cacao_SEED_model (dengxiao01/model_contorl): Fatty acid biosynthesis
Organism: Theobroma cacao
25 reactions and 18 genes.
The model file names no subsystems; reactions are grouped by the subsystem or pathway that their identifiers have in BiGG, VMH, KEGG or MetaCyc, so a group may be only a fragment of its pathway.

reaction | equation | compartment | EC | gene rule | PMID
rxn00533_c0: Acetyl-CoA:carbon-dioxide ligase (ADP-forming) | ATP + Acetyl-CoA + H2CO3 ⇌ ADP + Phosphate + H+ + Malonyl-CoA | cytosol_0 | 6.4.1.2 | Thecc1EG034957t1 or Thecc1EG034957t1 or Thecc1EG034957t1 | -
rxn00533_d0: Acetyl-CoA:carbon-dioxide ligase (ADP-forming) | ATP + Acetyl-CoA + H2CO3 ⇌ ADP + Phosphate + H+ + Malonyl-CoA | stroma_0 | 6.4.1.2 | Thecc1EG034957t1 or Thecc1EG034957t1 or Thecc1EG021770t1 or Thecc1EG046390t1 or Thecc1EG034957t1 | -
rxn05465_d0: Malonyl CoA acyl carrier protein S malonyltransferase d0 | H+ + Malonyl-CoA + ACP ⇌ CoA + Malonyl-acyl-carrierprotein- | stroma_0 | 2.3.1.39, 2.3.1.85, 2.3.1.86 | Thecc1EG042223t2 | -
rxn05343_d0: Octanoyl acyl carrier protein malonyl acyl carrier protein C acyltransferase decarboxylating d0 | Octanoyl-ACP + Malonyl-acyl-carrierprotein- → CO2 + 3-oxodecanoyl-acp + ACP | stroma_0 | 2.3.1.179, 2.3.1.180, 2.3.1.41 | Thecc1EG029513t1 or Thecc1EG016498t1 | -
rxn05338_d0: (3R)-3-Hydroxydecanoyl-[acyl-carrier-protein]:NADP+ oxidoreductase | NADPH + H+ + 3-oxodecanoyl-acp → NADP + (R)-3-Hydroxydecanoyl-[acyl-carrier protein] | stroma_0 | 1.1.1.100, 2.3.1.85, 2.3.1.86 | Thecc1EG010763t1 | -
rxn05345_d0: dodecanoyl acyl carrier protein malonyl acyl carrier protein C acyltransferase decarboxylating d0 | Dodecanoyl-ACP + Malonyl-acyl-carrierprotein- → CO2 + 3-oxotetradecanoyl-acp + ACP | stroma_0 | 2.3.1.179, 2.3.1.180, 2.3.1.41 | Thecc1EG029513t1 or Thecc1EG016498t1 | -
rxn05342_d0: 3R 3 Hydroxytetradecanoyl acyl carrier protein NADP plus oxidoreductase d0 | NADP + HMA ⇌ NADPH + 3-oxotetradecanoyl-acp | stroma_0 | 1.1.1.100, 2.3.1.85, 2.3.1.86 | Thecc1EG010763t1 | -
rxn05346_d0: butyryl acyl carrier protein malonyl acyl carrier protein C acyltransferase decarboxylating d0 | Butyryl-ACP + Malonyl-acyl-carrierprotein- → CO2 + 3-Oxohexanoyl-[acp] + ACP | stroma_0 | 2.3.1.179, 2.3.1.180, 2.3.1.41 | Thecc1EG029513t1 or Thecc1EG016498t1 | -
rxn05337_d0: (3R)-3-Hydroxyhexanoyl-[acyl-carrier-protein]:NADP+ oxidoreductase | NADP + D-3-Hydroxyhexanoyl-[acp] ⇌ NADPH + 3-Oxohexanoyl-[acp] | stroma_0 | 1.1.1.100, 2.3.1.85, 2.3.1.86 | Thecc1EG010763t1 | -
rxn05348_d0: Decanoyl acyl carrier protein malonyl acyl carrier protein C acyltransferase decarboxylating d0 | Decanoyl-ACP + Malonyl-acyl-carrierprotein- → CO2 + 3-oxododecanoyl-acp + ACP | stroma_0 | 2.3.1.179, 2.3.1.180, 2.3.1.41 | Thecc1EG029513t1 or Thecc1EG016498t1 | -
rxn05340_d0: (3R)-3-Hydroxydodecanoyl-[acyl-carrier-protein]:NADP+ oxidoreductase | NADP + D-3-Hydroxydodecanoyl-[acp] ⇌ NADPH + 3-oxododecanoyl-acp | stroma_0 | 1.1.1.100, 2.3.1.85, 2.3.1.86 | Thecc1EG010763t1 | -
rxn05350_d0: hexanoyl acyl carrier protein malonyl acyl carrier protein C acyltransferase decarboxylating d0 | H+ + Hexanoyl-ACP + Malonyl-acyl-carrierprotein- → CO2 + 3-oxooctanoyl-acp + ACP | stroma_0 | 2.3.1.179, 2.3.1.180, 2.3.1.41 | Thecc1EG029513t1 or Thecc1EG016498t1 | -
rxn08766_d0: FabH_d0 | Acetyl-CoA + Malonyl-acyl-carrierprotein- → CoA + CO2 + Acetoacetyl-ACP | stroma_0 | 2.3.1.180 | Thecc1EG016019t1 | -
rxn00947_d0: Palmitate:CoA ligase (AMP-forming) | ATP + CoA + Palmitate → PPi + AMP + H+ + Palmitoyl-CoA | stroma_0 | 6.2.1.3 | Thecc1EG026552t1 or Thecc1EG020579t1 or Thecc1EG006299t2 or Thecc1EG016459t1 or Thecc1EG002442t1 or Thecc1EG035112t4 | -
rxn00947_r0: Palmitate:CoA ligase (AMP-forming) | ATP + CoA + Palmitate → PPi + AMP + H+ + Palmitoyl-CoA | endoplasmic_Reticulum_0 | 6.2.1.3 | Thecc1EG026552t1 or Thecc1EG020579t1 or Thecc1EG006299t2 or Thecc1EG016459t1 or Thecc1EG002442t1 or Thecc1EG035112t4 | -
rxn00947_x0: Palmitate:CoA ligase (AMP-forming) | ATP + CoA + Palmitate → PPi + AMP + H+ + Palmitoyl-CoA | peroxisome_0 | 6.2.1.3 | Thecc1EG026552t1 or Thecc1EG020579t1 or Thecc1EG006299t2 or Thecc1EG016459t1 or Thecc1EG002442t1 or Thecc1EG035112t4 | -
rxn05325_d0: Octanoyl acyl carrier protein malonyl CoA C acyltransferasedecarboxylating oxoacyl and enoyl reducing d0 | NADH + H+ + (2E)-Octenoyl-[acp] → NAD + Octanoyl-ACP | stroma_0 | 1.3.1.9, 2.3.1.86 | Thecc1EG040401t1 or Thecc1EG024898t2 | -
rxn05330_d0: (3R)-3-Hydroxybutanoyl-[acyl-carrier-protein] hydro-lyase | D-3-Hydroxyhexanoyl-[acp] ⇌ H2O + (2E)-Hexenoyl-[acp] | stroma_0 | 2.3.1.85, 2.3.1.86, 4.2.1.58 | Thecc1EG046682t2 | -
rxn05326_d0: Hexanoyl acyl carrier protein malonyl CoA C acyltransferasedecarboxylating oxoacyl and enoyl reducing d0 | NADH + H+ + (2E)-Hexenoyl-[acp] → NAD + Hexanoyl-ACP | stroma_0 | 1.3.1.9, 2.3.1.86 | Thecc1EG040401t1 or Thecc1EG024898t2 | -
rxn05331_d0: (3R)-3-Hydroxybutanoyl-[acyl-carrier-protein] hydro-lyase | D-3-Hydroxydodecanoyl-[acp] ⇌ H2O + (2E)-Dodecenoyl-[acp] | stroma_0 | 2.3.1.85, 2.3.1.86, 4.2.1.58 | Thecc1EG046682t2 | -
rxn05324_d0: Dodecanoyl acyl carrier protein malonyl CoA C acyltransferasedecarboxylating oxoacyl and enoyl reducing d0 | NADH + 2 H+ + (2E)-Dodecenoyl-[acp] → NAD + Dodecanoyl-ACP | stroma_0 | 1.3.1.9, 2.3.1.86 | Thecc1EG040401t1 or Thecc1EG024898t2 | -
rxn06556_d0: Dodecanoyl-[acyl-carrier-protein] hydrolase | H2O + Dodecanoyl-ACP → H+ + ddca + ACP | stroma_0 | 3.1.2.14, 3.1.2.21 | unknown gene | -
rxn05335_d0: (3R)-3-Hydroxypalmitoyl-[acyl-carrier-protein] hydro-lyase | HMA ⇌ H2O + (2E)-Tetradecenoyl-[acp] | stroma_0 | 2.3.1.85, 2.3.1.86, 4.2.1.59 | Thecc1EG046682t2 | -
rxn07579_d0: rxn07579 | NADH + H+ + (2E)-Octadecenoyl-[acp] → NAD + Stearoyl-[acyl-carrier protein] | stroma_0 | 1.3.1.-, 1.3.1.9 | Thecc1EG040401t1 or Thecc1EG024898t2 | -
rxn11700_d0: rxn11700 | H2O + Stearoyl-[acyl-carrier protein] → H+ + ocdca + ACP | stroma_0 | 3.1.2.14 | Thecc1EG037945t1 | -